# Metabolic pathways - Atribacter laminatus (part 1 of 5)
KEGG pathway alam01100
Organism: Atribacter laminatus (Prokaryotes > Bacteria > Atribacterota > Atribacter)
Projected from a reference pathway through KEGG orthologs, so not all of it need apply to this organism.
Class: Pathway map

Fatty acid biosynthesis, elongation (module M00083, complete in this genome)
Step 1: Acetyl-[acyl-carrier protein] + Malonyl-[acyl-carrier protein] <=> Acetoacetyl-[acp]. Acetyl-[acyl-carrier protein] + Malonyl-[acyl-carrier protein] <=> Acetoacetyl-[acp] + CO2 + Acyl-carrier protein (R04355, EC 2.3.1.179). Catalysed by 3-oxoacyl-[acyl-carrier-protein] synthase II: fabF (RT761_01511).
Step 2: Acetoacetyl-[acp] <=> (3R)-3-Hydroxybutanoyl-[acyl-carrier protein]. (3R)-3-Hydroxybutanoyl-[acyl-carrier protein] + NADP+ <=> Acetoacetyl-[acp] + NADPH + H+ (R04533, EC 1.1.1.100). Catalysed by 3-oxoacyl-[acyl-carrier protein] reductase: fabG_1 (RT761_00083), cpnA (RT761_00635), fabG_2 (RT761_00656), fabG_3 (RT761_01197).
Step 3: (3R)-3-Hydroxybutanoyl-[acyl-carrier protein] <=> But-2-enoyl-[acyl-carrier protein]. (3R)-3-Hydroxybutanoyl-[acyl-carrier protein] <=> But-2-enoyl-[acyl-carrier protein] + H2O (R04428, EC 4.2.1.59). Catalysed by 3-hydroxyacyl-[acyl-carrier-protein] dehydratase: fabZ (RT761_01509).
Step 4: But-2-enoyl-[acyl-carrier protein] <=> Butyryl-[acp]. Butyryl-[acp] + NAD+ <=> But-2-enoyl-[acyl-carrier protein] + NADH + H+ (R04429, EC 1.3.1.9). Catalysed by enoyl-[acyl-carrier protein] reductase II: RT761_00085.
Step 5: Butyryl-[acp] + Malonyl-[acyl-carrier protein] <=> 3-Oxohexanoyl-[acp]. Butyryl-[acp] + Malonyl-[acyl-carrier protein] <=> 3-Oxohexanoyl-[acp] + CO2 + Acyl-carrier protein (R04952, EC 2.3.1.179). Catalysed by 3-oxoacyl-[acyl-carrier-protein] synthase II: fabF.
Step 6: 3-Oxohexanoyl-[acp] <=> (3R)-3-Hydroxyhexanoyl-[acyl-carrier protein]. (3R)-3-Hydroxyhexanoyl-[acyl-carrier protein] + NADP+ <=> 3-Oxohexanoyl-[acp] + NADPH + H+ (R04953, EC 1.1.1.100). Catalysed by 3-oxoacyl-[acyl-carrier protein] reductase: fabG_1, cpnA, fabG_2, fabG_3.
Step 7: (3R)-3-Hydroxyhexanoyl-[acyl-carrier protein] <=> trans-Hex-2-enoyl-[acp]. (3R)-3-Hydroxyhexanoyl-[acyl-carrier protein] <=> trans-Hex-2-enoyl-[acp] + H2O (R04954, EC 4.2.1.59). Catalysed by 3-hydroxyacyl-[acyl-carrier-protein] dehydratase: fabZ.
Step 8: trans-Hex-2-enoyl-[acp] <=> Hexanoyl-[acp]. Hexanoyl-[acp] + NAD+ <=> trans-Hex-2-enoyl-[acp] + NADH + H+ (R04955, EC 1.3.1.9). Catalysed by enoyl-[acyl-carrier protein] reductase II: RT761_00085.
Step 9: Hexanoyl-[acp] + Malonyl-[acyl-carrier protein] <=> 3-Oxooctanoyl-[acp]. Hexanoyl-[acp] + Malonyl-[acyl-carrier protein] <=> 3-Oxooctanoyl-[acp] + CO2 + Acyl-carrier protein (R04957, EC 2.3.1.179). Catalysed by 3-oxoacyl-[acyl-carrier-protein] synthase II: fabF.
Step 10: 3-Oxooctanoyl-[acp] <=> (3R)-3-Hydroxyoctanoyl-[acyl-carrier protein]. (3R)-3-Hydroxyoctanoyl-[acyl-carrier protein] + NADP+ <=> 3-Oxooctanoyl-[acp] + NADPH + H+ (R04536, EC 1.1.1.100). Catalysed by 3-oxoacyl-[acyl-carrier protein] reductase: fabG_1, cpnA, fabG_2, fabG_3.
Step 11: (3R)-3-Hydroxyoctanoyl-[acyl-carrier protein] <=> trans-Oct-2-enoyl-[acp]. (3R)-3-Hydroxyoctanoyl-[acyl-carrier protein] <=> trans-Oct-2-enoyl-[acp] + H2O (R04537, EC 4.2.1.59). Catalysed by 3-hydroxyacyl-[acyl-carrier-protein] dehydratase: fabZ.
Step 12: trans-Oct-2-enoyl-[acp] <=> Octanoyl-[acp]. Octanoyl-[acp] + NAD+ <=> trans-Oct-2-enoyl-[acp] + NADH + H+ (R04958, EC 1.3.1.9). Catalysed by enoyl-[acyl-carrier protein] reductase II: RT761_00085.
Step 13: Octanoyl-[acp] + Malonyl-[acyl-carrier protein] <=> 3-Oxodecanoyl-[acp]. Octanoyl-[acp] + Malonyl-[acyl-carrier protein] <=> 3-Oxodecanoyl-[acp] + CO2 + Acyl-carrier protein (R04960, EC 2.3.1.179). Catalysed by 3-oxoacyl-[acyl-carrier-protein] synthase II: fabF.
Step 14: 3-Oxodecanoyl-[acp] <=> (3R)-3-Hydroxydecanoyl-[acyl-carrier protein]. (3R)-3-Hydroxydecanoyl-[acyl-carrier protein] + NADP+ <=> 3-Oxodecanoyl-[acp] + NADPH (R04534, EC 1.1.1.100). Catalysed by 3-oxoacyl-[acyl-carrier protein] reductase: fabG_1, cpnA, fabG_2, fabG_3.
Step 15: (3R)-3-Hydroxydecanoyl-[acyl-carrier protein] <=> trans-Dec-2-enoyl-[acp]. (3R)-3-Hydroxydecanoyl-[acyl-carrier protein] <=> trans-Dec-2-enoyl-[acp] + H2O (R04535, EC 4.2.1.59). Catalysed by 3-hydroxyacyl-[acyl-carrier-protein] dehydratase: fabZ.
Step 16: trans-Dec-2-enoyl-[acp] <=> Decanoyl-[acp]. Decanoyl-[acp] + NAD+ <=> trans-Dec-2-enoyl-[acp] + NADH + H+ (R04961, EC 1.3.1.9). Catalysed by enoyl-[acyl-carrier protein] reductase II: RT761_00085.
Step 17: Decanoyl-[acp] + Malonyl-[acyl-carrier protein] <=> 3-Oxododecanoyl-[acp]. Decanoyl-[acp] + Malonyl-[acyl-carrier protein] <=> 3-Oxododecanoyl-[acp] + CO2 + Acyl-carrier protein (R04963, EC 2.3.1.179). Catalysed by 3-oxoacyl-[acyl-carrier-protein] synthase II: fabF.
Step 18: 3-Oxododecanoyl-[acp] <=> (3R)-3-Hydroxydodecanoyl-[acyl-carrier protein]. (3R)-3-Hydroxydodecanoyl-[acyl-carrier protein] + NADP+ <=> 3-Oxododecanoyl-[acp] + NADPH + H+ (R04964, EC 1.1.1.100). Catalysed by 3-oxoacyl-[acyl-carrier protein] reductase: fabG_1, cpnA, fabG_2, fabG_3.
Step 19: (3R)-3-Hydroxydodecanoyl-[acyl-carrier protein] <=> trans-Dodec-2-enoyl-[acp]. (3R)-3-Hydroxydodecanoyl-[acyl-carrier protein] <=> trans-Dodec-2-enoyl-[acp] + H2O (R04965, EC 4.2.1.59). Catalysed by 3-hydroxyacyl-[acyl-carrier-protein] dehydratase: fabZ.
Step 20: trans-Dodec-2-enoyl-[acp] <=> Dodecanoyl-[acyl-carrier protein]. Dodecanoyl-[acyl-carrier protein] + NAD+ <=> trans-Dodec-2-enoyl-[acp] + NADH + H+ (R04724, EC 1.3.1.9). Catalysed by enoyl-[acyl-carrier protein] reductase II: RT761_00085.
Step 21: Dodecanoyl-[acyl-carrier protein] + Malonyl-[acyl-carrier protein] <=> 3-Oxotetradecanoyl-[acp]. Dodecanoyl-[acyl-carrier protein] + Malonyl-[acyl-carrier protein] <=> 3-Oxotetradecanoyl-[acp] + CO2 + Acyl-carrier protein (R04726, EC 2.3.1.179). Catalysed by 3-oxoacyl-[acyl-carrier-protein] synthase II: fabF.
Step 22: 3-Oxotetradecanoyl-[acp] <=> (3R)-3-Hydroxytetradecanoyl-[acyl-carrier protein]. (3R)-3-Hydroxytetradecanoyl-[acyl-carrier protein] + NADP+ <=> 3-Oxotetradecanoyl-[acp] + NADPH + H+ (R04566, EC 1.1.1.100). Catalysed by 3-oxoacyl-[acyl-carrier protein] reductase: fabG_1, cpnA, fabG_2, fabG_3.
Step 23: (3R)-3-Hydroxytetradecanoyl-[acyl-carrier protein] <=> trans-Tetradec-2-enoyl-[acp]. (3R)-3-Hydroxytetradecanoyl-[acyl-carrier protein] <=> trans-Tetradec-2-enoyl-[acp] + H2O (R04568, EC 4.2.1.59). Catalysed by 3-hydroxyacyl-[acyl-carrier-protein] dehydratase: fabZ.
Step 24: trans-Tetradec-2-enoyl-[acp] <=> Tetradecanoyl-[acp]. Tetradecanoyl-[acp] + NAD+ <=> trans-Tetradec-2-enoyl-[acp] + NADH + H+ (R04966, EC 1.3.1.9). Catalysed by enoyl-[acyl-carrier protein] reductase II: RT761_00085.
Step 25: Tetradecanoyl-[acp] + Malonyl-[acyl-carrier protein] <=> 3-Oxohexadecanoyl-[acp]. Tetradecanoyl-[acp] + Malonyl-[acyl-carrier protein] <=> 3-Oxohexadecanoyl-[acp] + CO2 + Acyl-carrier protein (R04968, EC 2.3.1.179). Catalysed by 3-oxoacyl-[acyl-carrier-protein] synthase II: fabF.
Step 26: 3-Oxohexadecanoyl-[acp] <=> (3R)-3-Hydroxypalmitoyl-[acyl-carrier protein]. (3R)-3-Hydroxypalmitoyl-[acyl-carrier protein] + NADP+ <=> 3-Oxohexadecanoyl-[acp] + NADPH + H+ (R04543, EC 1.1.1.100). Catalysed by 3-oxoacyl-[acyl-carrier protein] reductase: fabG_1, cpnA, fabG_2, fabG_3.
Step 27: (3R)-3-Hydroxypalmitoyl-[acyl-carrier protein] <=> trans-Hexadec-2-enoyl-[acp]. (3R)-3-Hydroxypalmitoyl-[acyl-carrier protein] <=> trans-Hexadec-2-enoyl-[acp] + H2O (R04544, EC 4.2.1.59). Catalysed by 3-hydroxyacyl-[acyl-carrier-protein] dehydratase: fabZ.
Step 28: trans-Hexadec-2-enoyl-[acp] <=> Hexadecanoyl-[acp]. Hexadecanoyl-[acp] + NAD+ <=> trans-Hexadec-2-enoyl-[acp] + NADH + H+ (R04969, EC 1.3.1.9). Catalysed by enoyl-[acyl-carrier protein] reductase II: RT761_00085.

Valine/isoleucine biosynthesis, pyruvate => valine / 2-oxobutanoate => isoleucine (module M00019, complete in this genome)
Step 1: Pyruvate <=> (S)-2-Acetolactate. (S)-2-Acetolactate + CO2 <=> 2 Pyruvate (R00226, EC 2.2.1.6). Catalysed by acetolactate synthase I/II/III large subunit: ilvB_1 (RT761_00764), ilvB_2 (RT761_02050); acetolactate synthase I/III small subunit: ilvH (RT761_00765).
Step 2: (S)-2-Acetolactate <=> 3-Hydroxy-3-methyl-2-oxobutanoic acid (R05071, EC 1.1.1.86). Catalysed by ketol-acid reductoisomerase: ilvC (RT761_00766).
Step 3: 3-Hydroxy-3-methyl-2-oxobutanoic acid => (R)-2,3-Dihydroxy-3-methylbutanoate. (R)-2,3-Dihydroxy-3-methylbutanoate + NADP+ <=> 3-Hydroxy-3-methyl-2-oxobutanoic acid + NADPH + H+ (R04440, EC 1.1.1.86). Catalysed by ketol-acid reductoisomerase: ilvC.
  Alternative to steps 2-3: (S)-2-Acetolactate => (R)-2,3-Dihydroxy-3-methylbutanoate. (R)-2,3-Dihydroxy-3-methylbutanoate + NADP+ <=> (S)-2-Acetolactate + NADPH + H+ (R04439, EC 1.1.1.86). Catalysed by ketol-acid reductoisomerase: ilvC.
Step 4: (R)-2,3-Dihydroxy-3-methylbutanoate <=> 3-Methyl-2-oxobutanoic acid. (R)-2,3-Dihydroxy-3-methylbutanoate <=> 3-Methyl-2-oxobutanoic acid + H2O (R04441, EC 4.2.1.9). Catalysed by dihydroxy-acid dehydratase: ilvD_1 (RT761_00691), ilvD_2 (RT761_00763).
Step 5: 3-Methyl-2-oxobutanoic acid <=> L-Valine. L-Valine + 2-Oxoglutarate <=> 3-Methyl-2-oxobutanoic acid + L-Glutamate (R01214, EC 2.6.1.42). Catalysed by branched-chain amino acid aminotransferase: ilvE (RT761_00340).
Step 6: New starting compound: 2-Oxobutanoate <=> (S)-2-Aceto-2-hydroxybutanoate. Pyruvate + 2-Oxobutanoate <=> (S)-2-Aceto-2-hydroxybutanoate + CO2 (R08648, EC 2.2.1.6). Catalysed by acetolactate synthase I/II/III large subunit: ilvB_1, ilvB_2; acetolactate synthase I/III small subunit: ilvH.
Step 7: (S)-2-Aceto-2-hydroxybutanoate <=> (R)-3-Hydroxy-3-methyl-2-oxopentanoate (R05069, EC 1.1.1.86). Catalysed by ketol-acid reductoisomerase: ilvC.
Step 8: (R)-3-Hydroxy-3-methyl-2-oxopentanoate => (R)-2,3-Dihydroxy-3-methylpentanoate. (R)-2,3-Dihydroxy-3-methylpentanoate + NADP+ <=> (R)-3-Hydroxy-3-methyl-2-oxopentanoate + NADPH + H+ (R05068, EC 1.1.1.86). Catalysed by ketol-acid reductoisomerase: ilvC.
Step 9: (R)-2,3-Dihydroxy-3-methylpentanoate <=> (S)-3-Methyl-2-oxopentanoic acid. (R)-2,3-Dihydroxy-3-methylpentanoate <=> (S)-3-Methyl-2-oxopentanoic acid + H2O (R05070, EC 4.2.1.9). Catalysed by dihydroxy-acid dehydratase: ilvD_1, ilvD_2.
Step 10: (S)-3-Methyl-2-oxopentanoic acid <=> L-Isoleucine. L-Isoleucine + 2-Oxoglutarate <=> (S)-3-Methyl-2-oxopentanoic acid + L-Glutamate (R02199, EC 2.6.1.42). Catalysed by branched-chain amino acid aminotransferase: ilvE.

Histidine biosynthesis, PRPP => histidine (module M00026, complete in this genome)
Step 1: 5-Phospho-alpha-D-ribose 1-diphosphate <=> 1-(5-Phospho-D-ribosyl)-ATP. 1-(5-Phospho-D-ribosyl)-ATP + Diphosphate <=> ATP + 5-Phospho-alpha-D-ribose 1-diphosphate (R01071, EC 2.4.2.17). Catalysed by ATP phosphoribosyltransferase: hisG (RT761_02028); ATP phosphoribosyltransferase regulatory subunit: hisZ (RT761_02029).
Step 2: 1-(5-Phospho-D-ribosyl)-ATP <=> Phosphoribosyl-AMP. 1-(5-Phospho-D-ribosyl)-ATP + H2O <=> Phosphoribosyl-AMP + Diphosphate (R04035, EC 3.6.1.31). Catalysed by phosphoribosyl-AMP cyclohydrolase / phosphoribosyl-ATP pyrophosphohydrolase: hisI (RT761_00191).
Step 3: Phosphoribosyl-AMP <=> 5-(5-Phospho-D-ribosylaminoformimino)-1-(5-phosphoribosyl)-imidazole-4-carboxamide. Phosphoribosyl-AMP + H2O <=> 5-(5-Phospho-D-ribosylaminoformimino)-1-(5-phosphoribosyl)-imidazole-4-carboxamide (R04037, EC 3.5.4.19). Catalysed by phosphoribosyl-AMP cyclohydrolase / phosphoribosyl-ATP pyrophosphohydrolase: hisI.
Step 4: 5-(5-Phospho-D-ribosylaminoformimino)-1-(5-phosphoribosyl)-imidazole-4-carboxamide <=> N-(5'-Phospho-D-1'-ribulosylformimino)-5-amino-1-(5''-phospho-D-ribosyl)-4-imidazolecarboxamide (R04640, EC 5.3.1.16). Catalysed by phosphoribosylformimino-5-aminoimidazole carboxamide ribotide isomerase: hisA (RT761_00189).
Step 5: N-(5'-Phospho-D-1'-ribulosylformimino)-5-amino-1-(5''-phospho-D-ribosyl)-4-imidazolecarboxamide <=> D-erythro-1-(Imidazol-4-yl)glycerol 3-phosphate. N-(5'-Phospho-D-1'-ribulosylformimino)-5-amino-1-(5''-phospho-D-ribosyl)-4-imidazolecarboxamide + L-Glutamine <=> D-erythro-1-(Imidazol-4-yl)glycerol 3-phosphate + 1-(5'-Phosphoribosyl)-5-amino-4-imidazolecarboxamide + L-Glutamate (R04558, EC 4.3.2.10). Catalysed by imidazole glycerol-phosphate synthase subunit HisF: hisF (RT761_00190); imidazole glycerol-phosphate synthase subunit HisH: hisH (RT761_00188).
Step 6: D-erythro-1-(Imidazol-4-yl)glycerol 3-phosphate <=> 3-(Imidazol-4-yl)-2-oxopropyl phosphate. D-erythro-1-(Imidazol-4-yl)glycerol 3-phosphate <=> 3-(Imidazol-4-yl)-2-oxopropyl phosphate + H2O (R03457, EC 4.2.1.19). Catalysed by imidazoleglycerol-phosphate dehydratase: hisB (RT761_00187).
Step 7: 3-(Imidazol-4-yl)-2-oxopropyl phosphate <=> L-Histidinol phosphate. L-Histidinol phosphate + 2-Oxoglutarate <=> 3-(Imidazol-4-yl)-2-oxopropyl phosphate + L-Glutamate (R03243, EC 2.6.1.9). Catalysed by histidinol-phosphate aminotransferase: hisC (RT761_02773).
Step 8: L-Histidinol phosphate <=> L-Histidinol. L-Histidinol phosphate + H2O <=> L-Histidinol + Orthophosphate (R03013, EC 3.1.3.15). Catalysed by histidinol-phosphatase (PHP family): hisK (RT761_02005).
Step 9: L-Histidinol <=> L-Histidinal. L-Histidinol + NAD+ <=> L-Histidinal + NADH + H+ (R03012, EC 1.1.1.23). Catalysed by histidinol dehydrogenase: hisD (RT761_02027).
Step 10: L-Histidinal <=> L-Histidine. L-Histidinal + H2O + NAD+ <=> L-Histidine + NADH + H+ (R01163, EC 1.1.1.23). Catalysed by histidinol dehydrogenase: hisD.

Glycolysis (Embden-Meyerhof pathway), glucose => pyruvate (module M00001, complete in this genome)
Step 1: alpha-D-Glucose <=> alpha-D-Glucose 6-phosphate. ATP + alpha-D-Glucose <=> ADP + alpha-D-Glucose 6-phosphate (R01786, EC 2.7.1.2). Catalysed by glucokinase: glkA (RT761_00995), nagC_9 (RT761_02133).
Step 2: alpha-D-Glucose 6-phosphate <=> D-Fructose 6-phosphate (R13199, EC 5.3.1.9). Catalysed by glucose-6-phosphate isomerase: pgi (RT761_01227); glucose-6-phosphate isomerase, archaeal: pgiA_1 (RT761_00278).
Step 3: D-Fructose 6-phosphate <=> D-Fructose 1,6-bisphosphate. ATP + D-Fructose 6-phosphate <=> ADP + D-Fructose 1,6-bisphosphate (R00756, EC 2.7.1.11). Catalysed by 6-phosphofructokinase 2: pfkB (RT761_01186); ATP-dependent phosphofructokinase / diphosphate-dependent phosphofructokinase: pfp (RT761_01271), pfkA2 (RT761_01329).
Step 4: D-Fructose 1,6-bisphosphate <=> Glycerone phosphate + D-Glyceraldehyde 3-phosphate (R01068, EC 4.1.2.13). Catalysed by fructose-bisphosphate aldolase, class II: fba_1 (RT761_00001), fbaA (RT761_00259), gatY (RT761_00876), fba_3 (RT761_02428); fructose-bisphosphate aldolase, class I: lsrF (RT761_00859).
Step 5: Glycerone phosphate <=> D-Glyceraldehyde 3-phosphate. D-Glyceraldehyde 3-phosphate <=> Glycerone phosphate (R01015, EC 5.3.1.1). Catalysed by triosephosphate isomerase (TIM): pgk_tpi (RT761_00621), tpiA (RT761_02468).
Step 6: D-Glyceraldehyde 3-phosphate <=> 3-Phospho-D-glyceroyl phosphate. D-Glyceraldehyde 3-phosphate + Orthophosphate + NAD+ <=> 3-Phospho-D-glyceroyl phosphate + NADH + H+ (R01061, EC 1.2.1.12). Catalysed by glyceraldehyde 3-phosphate dehydrogenase (phosphorylating): gap (RT761_02467).
Step 7: 3-Phospho-D-glyceroyl phosphate <=> 3-Phospho-D-glycerate. ATP + 3-Phospho-D-glycerate <=> ADP + 3-Phospho-D-glyceroyl phosphate (R01512, EC 2.7.2.3). Catalysed by phosphoglycerate kinase: pgk (RT761_02583).
Step 8: 3-Phospho-D-glycerate <=> 2-Phospho-D-glycerate. 2-Phospho-D-glycerate <=> 3-Phospho-D-glycerate (R01518, EC 5.4.2.11). Catalysed by 2,3-bisphosphoglycerate-dependent phosphoglycerate mutase: gpmA (RT761_01243).
Step 9: 2-Phospho-D-glycerate <=> Phosphoenolpyruvate. 2-Phospho-D-glycerate <=> Phosphoenolpyruvate + H2O (R00658, EC 4.2.1.11). Catalysed by enolase 1/2/3: eno (RT761_00454).
Step 10: Phosphoenolpyruvate <=> Pyruvate. ATP + Pyruvate <=> ADP + Phosphoenolpyruvate (R00200, EC 2.7.1.40). Catalysed by pyruvate kinase: pyk (RT761_02007).

Lysine biosynthesis, DAP aminotransferase pathway, aspartate => lysine (module M00527, complete in this genome)
Step 1: L-Aspartate <=> 4-Phospho-L-aspartate. ATP + L-Aspartate <=> ADP + 4-Phospho-L-aspartate (R00480, EC 2.7.2.4). Catalysed by aspartate kinase: lysC_1 (RT761_00174), lysC_2 (RT761_01484).
Step 2: 4-Phospho-L-aspartate <=> L-Aspartate 4-semialdehyde. L-Aspartate 4-semialdehyde + Orthophosphate + NADP+ <=> 4-Phospho-L-aspartate + NADPH + H+ (R02291, EC 1.2.1.11). Catalysed by aspartate-semialdehyde dehydrogenase: asd (RT761_00173).
Step 3: L-Aspartate 4-semialdehyde <=> (2S,4S)-4-Hydroxy-2,3,4,5-tetrahydrodipicolinate. L-Aspartate 4-semialdehyde + Pyruvate <=> (2S,4S)-4-Hydroxy-2,3,4,5-tetrahydrodipicolinate + H2O (R10147, EC 4.3.3.7). Catalysed by 4-hydroxy-tetrahydrodipicolinate synthase: dapA (RT761_01485).
Step 4: (2S,4S)-4-Hydroxy-2,3,4,5-tetrahydrodipicolinate <=> 2,3,4,5-Tetrahydrodipicolinate. 2,3,4,5-Tetrahydrodipicolinate + NAD+ + H2O <=> (2S,4S)-4-Hydroxy-2,3,4,5-tetrahydrodipicolinate + NADH + H+ (R04198, EC 1.17.1.8). Catalysed by 4-hydroxy-tetrahydrodipicolinate reductase: dapB (RT761_01481). Alternatively: 2,3,4,5-Tetrahydrodipicolinate + NADP+ + H2O <=> (2S,4S)-4-Hydroxy-2,3,4,5-tetrahydrodipicolinate + NADPH + H+ (R04199, EC 1.17.1.8). Catalysed by 4-hydroxy-tetrahydrodipicolinate reductase: dapB.
Step 5: 2,3,4,5-Tetrahydrodipicolinate <=> LL-2,6-Diaminoheptanedioate. LL-2,6-Diaminoheptanedioate + 2-Oxoglutarate <=> 2,3,4,5-Tetrahydrodipicolinate + L-Glutamate + H2O (R07613, EC 2.6.1.83). Catalysed by LL-diaminopimelate aminotransferase: dapL (RT761_01483).
Step 6: LL-2,6-Diaminoheptanedioate <=> meso-2,6-Diaminoheptanedioate (R02735, EC 5.1.1.7). Catalysed by diaminopimelate epimerase: dapF (RT761_01482).
Step 7: meso-2,6-Diaminoheptanedioate <=> L-Lysine. meso-2,6-Diaminoheptanedioate <=> L-Lysine + CO2 (R00451, EC 4.1.1.20). Catalysed by diaminopimelate decarboxylase: lysA (RT761_01480).

Ornithine biosynthesis, glutamate => ornithine (module M00028, complete in this genome)
Step 1: L-Glutamate <=> N-Acetyl-L-glutamate. Acetyl-CoA + L-Glutamate <=> CoA + N-Acetyl-L-glutamate (R00259, EC 2.3.1.1). Catalysed by glutamate N-acetyltransferase / amino-acid N-acetyltransferase: argJ (RT761_01487).
Step 2: N-Acetyl-L-glutamate <=> N-Acetyl-L-glutamate 5-phosphate. ATP + N-Acetyl-L-glutamate <=> ADP + N-Acetyl-L-glutamate 5-phosphate (R02649, EC 2.7.2.8). Catalysed by acetylglutamate kinase: argB (RT761_01488).
Step 3: N-Acetyl-L-glutamate 5-phosphate <=> N-Acetyl-L-glutamate 5-semialdehyde. N-Acetyl-L-glutamate 5-semialdehyde + Orthophosphate + NADP+ <=> N-Acetyl-L-glutamate 5-phosphate + NADPH + H+ (R03443, EC 1.2.1.38). Catalysed by N-acetyl-gamma-glutamyl-phosphate reductase: argC (RT761_01486).
Step 4: N-Acetyl-L-glutamate 5-semialdehyde <=> N-Acetylornithine. N-Acetylornithine + 2-Oxoglutarate <=> N-Acetyl-L-glutamate 5-semialdehyde + L-Glutamate (R02283, EC 2.6.1.11). Catalysed by acetylornithine/N-succinyldiaminopimelate aminotransferase: argD (RT761_01489).
Step 5: N-Acetylornithine <=> L-Ornithine. N-Acetylornithine + H2O <=> Acetate + L-Ornithine (R00669, EC 3.5.1.16). Catalysed by acetylornithine deacetylase: argE (RT761_00269). Alternatively: N-Acetylornithine + L-Glutamate <=> L-Ornithine + N-Acetyl-L-glutamate (R02282, EC 2.3.1.35). Catalysed by glutamate N-acetyltransferase / amino-acid N-acetyltransferase: argJ.

NAD biosynthesis, aspartate => quinolinate => NAD (module M00115, complete in this genome)
Step 1: L-Aspartate <=> Iminoaspartate. L-Aspartate + Oxygen <=> Iminoaspartate + Hydrogen peroxide (R00481, EC 1.4.3.16). Catalysed by L-aspartate oxidase: nadB (RT761_00890).
Step 2: Iminoaspartate <=> Quinolinate. Quinolinate + 2 H2O + Orthophosphate <=> Iminoaspartate + Glycerone phosphate (R04292, EC 2.5.1.72). Catalysed by quinolinate synthase: nadA (RT761_00968).
Step 3: Quinolinate <=> Nicotinate D-ribonucleotide. Nicotinate D-ribonucleotide + Diphosphate + CO2 <=> Quinolinate + 5-Phospho-alpha-D-ribose 1-diphosphate (R03348, EC 2.4.2.19). Catalysed by nicotinate-nucleotide pyrophosphorylase (carboxylating): nadC (RT761_00889).
Step 4: Nicotinate D-ribonucleotide <=> Deamino-NAD+. ATP + Nicotinate D-ribonucleotide <=> Diphosphate + Deamino-NAD+ (R03005, EC 2.7.7.18). Catalysed by nicotinate-nucleotide adenylyltransferase: nadD (RT761_02722).
Step 5: Deamino-NAD+ <=> NAD+. ATP + Deamino-NAD+ + Ammonia <=> AMP + Diphosphate + NAD+ (R00189, EC 6.3.1.5). Catalysed by NAD+ synthase: nadE_2 (RT761_02158). Alternatively: ATP + Deamino-NAD+ + L-Glutamine + H2O <=> AMP + Diphosphate + NAD+ + L-Glutamate (R00257, EC 6.3.5.1). Catalysed by NAD+ synthase (glutamine-hydrolysing): nadE_1 (RT761_01895).

Threonine biosynthesis, aspartate => homoserine => threonine (module M00018, complete in this genome)
Step 1: L-Aspartate <=> 4-Phospho-L-aspartate. Reaction R00480 (lysC_1, lysC_2), as in step 1 of module M00527.
Step 2: 4-Phospho-L-aspartate <=> L-Aspartate 4-semialdehyde. Reaction R02291 (asd), as in step 2 of module M00527.
Step 3: L-Aspartate 4-semialdehyde <=> L-Homoserine. L-Homoserine + NAD+ <=> L-Aspartate 4-semialdehyde + NADH + H+ (R01773, EC 1.1.1.3). Catalysed by homoserine dehydrogenase: hom (RT761_02707). Alternatively: L-Homoserine + NADP+ <=> L-Aspartate 4-semialdehyde + NADPH + H+ (R01775, EC 1.1.1.3). Catalysed by homoserine dehydrogenase: hom.
Step 4: L-Homoserine <=> O-Phospho-L-homoserine. ATP + L-Homoserine <=> ADP + O-Phospho-L-homoserine (R01771, EC 2.7.1.39). Catalysed by homoserine kinase: thrB (RT761_00175).
Step 5: O-Phospho-L-homoserine <=> L-Threonine. O-Phospho-L-homoserine + H2O <=> L-Threonine + Orthophosphate (R01466, EC 4.2.3.1). Catalysed by threonine synthase: thrC (RT761_00176).

Pentose phosphate pathway, non-oxidative phase, fructose-6P => ribose-5P (module M00007, complete in this genome)
Step 1: D-Fructose 6-phosphate + D-Glyceraldehyde 3-phosphate <=> D-Erythrose 4-phosphate + D-Xylulose 5-phosphate (R01067, EC 2.2.1.1). Catalysed by transketolase: tkt (RT761_01699).
Step 2: D-Erythrose 4-phosphate + D-Fructose 6-phosphate <=> Sedoheptulose 7-phosphate + D-Glyceraldehyde 3-phosphate. Sedoheptulose 7-phosphate + D-Glyceraldehyde 3-phosphate <=> D-Erythrose 4-phosphate + D-Fructose 6-phosphate (R08575, EC 2.2.1.2). Catalysed by transaldolase: tal (RT761_01323).
Step 3: Sedoheptulose 7-phosphate + D-Glyceraldehyde 3-phosphate <=> D-Ribose 5-phosphate + D-Xylulose 5-phosphate (R01641, EC 2.2.1.1). Catalysed by transketolase: tkt.
Step 4: D-Xylulose 5-phosphate <=> D-Ribulose 5-phosphate. D-Ribulose 5-phosphate <=> D-Xylulose 5-phosphate (R01529, EC 5.1.3.1). Catalysed by ribulose-phosphate 3-epimerase: rpe_1 (RT761_00094), rpe_2 (RT761_01991).
Step 5: D-Ribulose 5-phosphate <=> D-Ribose 5-phosphate. D-Ribose 5-phosphate <=> D-Ribulose 5-phosphate (R01056, EC 5.3.1.6). Catalysed by ribose 5-phosphate isomerase B: ywlF_1 (RT761_00617), ywlF_2 (RT761_00651), ywlF_3 (RT761_02074).

Coenzyme A biosynthesis, pantothenate => CoA (module M00120, complete in this genome)
Step 1: Pantothenate <=> D-4'-Phosphopantothenate. ATP + Pantothenate <=> ADP + D-4'-Phosphopantothenate (R03018, EC 2.7.1.33). Catalysed by type III pantothenate kinase: coaX (RT761_00732).
Step 2: D-4'-Phosphopantothenate <=> (R)-4'-Phosphopantothenoyl-L-cysteine. CTP + D-4'-Phosphopantothenate + L-Cysteine <=> CMP + Diphosphate + (R)-4'-Phosphopantothenoyl-L-cysteine (R04231, EC 6.3.2.5). Catalysed by phosphopantothenoylcysteine decarboxylase / phosphopantothenate---cysteine ligase: coaBC (RT761_00101).
Step 3: (R)-4'-Phosphopantothenoyl-L-cysteine <=> Pantetheine 4'-phosphate. (R)-4'-Phosphopantothenoyl-L-cysteine <=> Pantetheine 4'-phosphate + CO2 (R03269, EC 4.1.1.36). Catalysed by phosphopantothenoylcysteine decarboxylase / phosphopantothenate---cysteine ligase: coaBC.
Step 4: Pantetheine 4'-phosphate <=> Dephospho-CoA. ATP + Pantetheine 4'-phosphate <=> Diphosphate + Dephospho-CoA (R03035, EC 2.7.7.3). Catalysed by pantetheine-phosphate adenylyltransferase: coaD (RT761_00091).
Step 5: Dephospho-CoA <=> CoA. ATP + Dephospho-CoA <=> ADP + CoA (R00130, EC 2.7.1.24). Catalysed by dephospho-CoA kinase: coaE (RT761_02461).

C1-unit interconversion, prokaryotes (module M00140, complete in this genome)
Step 1: Tetrahydrofolate <=> 5,10-Methylenetetrahydrofolate. 5,10-Methylenetetrahydrofolate + Glycine + H2O <=> Tetrahydrofolate + L-Serine (R00945, EC 2.1.2.1). Catalysed by glycine hydroxymethyltransferase: glyA (RT761_02161).
Step 2: 5,10-Methylenetetrahydrofolate <=> 5,10-Methenyltetrahydrofolate. 5,10-Methylenetetrahydrofolate + NADP+ <=> 5,10-Methenyltetrahydrofolate + NADPH (R01220, EC 1.5.1.5). Catalysed by methylenetetrahydrofolate dehydrogenase (NADP+) / methenyltetrahydrofolate cyclohydrolase: folD (RT761_02764).
Step 3: 5,10-Methenyltetrahydrofolate <=> 10-Formyltetrahydrofolate. 5,10-Methenyltetrahydrofolate + H2O <=> 10-Formyltetrahydrofolate + H+ (R01655, EC 3.5.4.9). Catalysed by methylenetetrahydrofolate dehydrogenase (NADP+) / methenyltetrahydrofolate cyclohydrolase: folD.
Step 4: 10-Formyltetrahydrofolate <=> Tetrahydrofolate. Tetrahydrofolate + Formate + ATP <=> ADP + Orthophosphate + 10-Formyltetrahydrofolate (R00943, EC 6.3.4.3). Catalysed by formate--tetrahydrofolate ligase: fhs (RT761_02165).

Formaldehyde assimilation, ribulose monophosphate pathway (module M00345, complete in this genome)
Step 1: D-Ribulose 5-phosphate + Formaldehyde <=> D-arabino-Hex-3-ulose 6-phosphate (R05338, EC 4.1.2.43). Catalysed by 3-hexulose-6-phosphate synthase: RT761_00648.
Step 2: D-arabino-Hex-3-ulose 6-phosphate <=> D-Fructose 6-phosphate (R05339, EC 5.3.1.27). Catalysed by 6-phospho-3-hexuloisomerase: hxlB_1 (RT761_00647), hxlB_2 (RT761_01715).
Step 3: D-Fructose 6-phosphate <=> D-Fructose 1,6-bisphosphate. Reaction R00756 (pfkB, pfp, pfkA2), as in step 3 of module M00001.
Step 4: D-Fructose 1,6-bisphosphate <=> D-Glyceraldehyde 3-phosphate. Reaction R01068 (fba_1, fbaA, gatY, fba_3, lsrF), as in step 4 of module M00001.

Glycine cleavage system (module M00621, complete in this genome)
Step 1: Glycine + Lipoylprotein <=> [Protein]-S8-aminomethyldihydrolipoyllysine + CO2 (R03425, EC 1.4.4.2). Catalysed by glycine cleavage system P protein (glycine dehydrogenase) subunit 1: gcvPA (RT761_01156); glycine cleavage system P protein (glycine dehydrogenase) subunit 2: gcvPB (RT761_01157).
Step 2: [Protein]-S8-aminomethyldihydrolipoyllysine + Tetrahydrofolate <=> Dihydrolipoylprotein + 5,10-Methylenetetrahydrofolate + Ammonia (R04125, EC 2.1.2.10). Catalysed by glycine cleavage system T protein (aminomethyltransferase): gcvT (RT761_01154).
Step 3: Dihydrolipoylprotein <=> Lipoylprotein. Dihydrolipoylprotein + NAD+ <=> Lipoylprotein + NADH + H+ (R03815, EC 1.8.1.4). Catalysed by dihydrolipoyl dehydrogenase: lpd (RT761_00431).
Step 4: From the substrate of step 2: Glycine + Tetrahydrofolate <=> Ammonia + 5,10-Methylenetetrahydrofolate. Glycine + Tetrahydrofolate + NAD+ <=> 5,10-Methylenetetrahydrofolate + Ammonia + CO2 + NADH + H+ (R01221, EC 1.4.1.27). Catalysed by glycine cleavage system P protein (glycine dehydrogenase) subunit 1: gcvPA; glycine cleavage system P protein (glycine dehydrogenase) subunit 2: gcvPB; dihydrolipoyl dehydrogenase: lpd; glycine cleavage system T protein (aminomethyltransferase): gcvT; glycine cleavage system H protein: gcvH_1 (RT761_00430), gcvH_2 (RT761_01155).

Leucine biosynthesis, 2-oxoisovalerate => 2-oxoisocaproate (module M00432, complete in this genome)
Step 1: 3-Methyl-2-oxobutanoic acid + Acetyl-CoA <=> alpha-Isopropylmalate. alpha-Isopropylmalate + CoA <=> Acetyl-CoA + 3-Methyl-2-oxobutanoic acid + H2O (R01213, EC 2.3.3.13). Catalysed by 2-isopropylmalate synthase: leuA (RT761_00767), cimA (RT761_02767).
Step 2: alpha-Isopropylmalate => (2R,3S)-3-Isopropylmalate. alpha-Isopropylmalate <=> 2-Isopropylmaleate + H2O (R03968, EC 4.2.1.33). Catalysed by 3-isopropylmalate/(R)-2-methylmalate dehydratase large subunit: dmdA_1 (RT761_00768), dmdA_2 (RT761_02159); 3-isopropylmalate/(R)-2-methylmalate dehydratase small subunit: dmdB_1 (RT761_00769), dmdB_2 (RT761_02160). Then: (2R,3S)-3-Isopropylmalate <=> 2-Isopropylmaleate + H2O (R04001, EC 4.2.1.33). Catalysed by 3-isopropylmalate/(R)-2-methylmalate dehydratase large subunit: dmdA_1, dmdA_2; 3-isopropylmalate/(R)-2-methylmalate dehydratase small subunit: dmdB_1, dmdB_2.
Step 3: (2R,3S)-3-Isopropylmalate <=> 4-Methyl-2-oxopentanoate. (2R,3S)-3-Isopropylmalate + NAD+ <=> (2S)-2-Isopropyl-3-oxosuccinate + NADH + H+ (R04426, EC 1.1.1.85). Catalysed by 3-isopropylmalate dehydrogenase: leuB (RT761_00777). Then: 4-Methyl-2-oxopentanoate + CO2 <=> (2S)-2-Isopropyl-3-oxosuccinate (R01652). Non-enzymatic.

Pyruvate oxidation, pyruvate => acetyl-CoA (module M00307, complete in this genome)
Step 1: Pyruvate + Thiamin diphosphate => 2-(alpha-Hydroxyethyl)thiamine diphosphate. Pyruvate + Thiamin diphosphate <=> 2-(alpha-Hydroxyethyl)thiamine diphosphate + CO2 (R00014, EC 2.2.1.6). Catalysed by acetolactate synthase I/II/III large subunit: ilvB_1, ilvB_2; acetolactate synthase I/III small subunit: ilvH.
Step 2: 2-(alpha-Hydroxyethyl)thiamine diphosphate + Enzyme N6-(lipoyl)lysine => [Dihydrolipoyllysine-residue acetyltransferase] S-acetyldihydrolipoyllysine + Thiamin diphosphate. Reaction R03270. No gene is listed for this step.
Step 3: [Dihydrolipoyllysine-residue acetyltransferase] S-acetyldihydrolipoyllysine => Acetyl-CoA + Enzyme N6-(dihydrolipoyl)lysine. Acetyl-CoA + Enzyme N6-(dihydrolipoyl)lysine <=> CoA + [Dihydrolipoyllysine-residue acetyltransferase] S-acetyldihydrolipoyllysine (R02569, EC 2.3.1.12). Catalysed by pyruvate dehydrogenase E2 component (dihydrolipoyllysine-residue acetyltransferase): pdhC (RT761_00569).
  Alternative to steps 1-3: Pyruvate <=> Acetyl-CoA. Pyruvate + CoA + NAD+ <=> Acetyl-CoA + CO2 + NADH + H+ (R00209, EC 1.2.1.104). Catalysed by dihydrolipoyl dehydrogenase: lpd; pyruvate dehydrogenase E2 component (dihydrolipoyllysine-residue acetyltransferase): pdhC. Alternatively: 2 Reduced ferredoxin + Acetyl-CoA + CO2 + 2 H+ <=> 2 Oxidized ferredoxin + Pyruvate + CoA (R01196, EC 1.2.7.1, 1.2.7.11). Catalysed by 2-oxoglutarate/2-oxoacid ferredoxin oxidoreductase subunit alpha: korA_1 (RT761_01539), korA_2 (RT761_02540); 2-oxoglutarate/2-oxoacid ferredoxin oxidoreductase subunit beta: korB_1 (RT761_01540), korB_2 (RT761_02539); pyruvate-ferredoxin/flavodoxin oxidoreductase: nifJ (RT761_00820). Alternatively: Pyruvate + CoA + Oxidized flavodoxin <=> Acetyl-CoA + CO2 + Reduced flavodoxin (R10866, EC 1.2.8.1). Catalysed by pyruvate-ferredoxin/flavodoxin oxidoreductase: nifJ.
